Lactobacillus taiwanensis strain 107v (Tjmoutinho/Lactobacillus): Transport
Organism: Lactobacillus taiwanensis
96 reactions and 71 genes.
The model file names no subsystems; reactions are grouped by the subsystem or pathway that their identifiers have in BiGG, VMH, KEGG or MetaCyc, so a group may be only a fragment of its pathway.

reaction | equation | compartment | EC | gene rule | PMID
hydrogenase (ubiquinone-8: 2 protons) | 2 H+ [cytosol] + H2 [cytosol] + Ubiquinone-8 [cytosol] => 2 H+ [extracellular] + Ubiquinol-8 [cytosol] | several | 1.18.99.1 | 508451_._20_._peg_._1061 | -
L-methionine R-oxide transport via ABC system | H2O [cytosol] + ATP [cytosol] + L-methionine R-oxide [extracellular] => ADP [cytosol] + Phosphate [cytosol] + H+ [cytosol] + L-methionine R-oxide [cytosol] | several | - | 508451_._20_._peg_._261 and 508451_._20_._peg_._263 | -
Lead (Pb+2) ABC transporter | H2O [cytosol] + ATP [cytosol] + Pb [cytosol] => ADP [cytosol] + Phosphate [cytosol] + H+ [cytosol] + Pb [extracellular] | several | - | 508451_._20_._peg_._1033 | -
glycine transport in/out via proton symport | Glycine [extracellular] + H+ [extracellular] <=> Glycine [cytosol] + H+ [cytosol] | several | 2.A.3.1.- | 508451_._20_._peg_._2153 or 508451_._20_._peg_._893 | -
oligopeptide-transporting ATPase | H2O [cytosol] + ATP [cytosol] + L-alanylglycine [extracellular] => ADP [cytosol] + Phosphate [cytosol] + H+ [cytosol] + L-alanylglycine [cytosol] | several | 3.6.3.23, 3.A.1.5.- | (508451_._20_._peg_._1752 or 508451_._20_._peg_._801) or (508451_._20_._peg_._1754 or 508451_._20_._peg_._803) or (508451_._20_._peg_._1751 or 508451_._20_._peg_._802) or (508451_._20_._peg_._1705 or 508451_._20_._peg_._1755 or 508451_._20_._peg_._1756 or 508451_._20_._peg_._489 or 508451_._20_._peg_._727 or 508451_._20_._peg_._805) | -
Dipeptide transport via ABC system (ala-thr) | H2O [cytosol] + ATP [cytosol] + ala-L-Thr-L [extracellular] => ADP [cytosol] + Phosphate [cytosol] + H+ [cytosol] + ala-L-Thr-L [cytosol] | several | 3.A.1.5.- | (508451_._20_._peg_._1752 or 508451_._20_._peg_._801) or (508451_._20_._peg_._1754 or 508451_._20_._peg_._803) or (508451_._20_._peg_._1751 or 508451_._20_._peg_._802) or (508451_._20_._peg_._1705 or 508451_._20_._peg_._1755 or 508451_._20_._peg_._1756 or 508451_._20_._peg_._489 or 508451_._20_._peg_._727 or 508451_._20_._peg_._805) | -
Dipeptide transport via ABC system (ala-glu) | H2O [cytosol] + ATP [cytosol] + ala-L-glu-L [extracellular] => ADP [cytosol] + Phosphate [cytosol] + H+ [cytosol] + ala-L-glu-L [cytosol] | several | 3.A.1.5.- | (508451_._20_._peg_._1752 or 508451_._20_._peg_._801) or (508451_._20_._peg_._1754 or 508451_._20_._peg_._803) or (508451_._20_._peg_._1751 or 508451_._20_._peg_._802) or (508451_._20_._peg_._1705 or 508451_._20_._peg_._1755 or 508451_._20_._peg_._1756 or 508451_._20_._peg_._489 or 508451_._20_._peg_._727 or 508451_._20_._peg_._805) | -
salicin transport via PEP:Pyr PTS | Phosphoenolpyruvate [cytosol] + Salicin [extracellular] <=> Pyruvate [cytosol] + Salicin-6P [cytosol] | several | - | 508451_._20_._peg_._1404 | -
D-glucosamine transport via PEP:Pyr PTS | Phosphoenolpyruvate [cytosol] + GLUM [extracellular] <=> Pyruvate [cytosol] + D-Glucosamine phosphate [cytosol] | several | - | 508451_._20_._peg_._1404 | -
D-fructose transport via PEP:Pyr PTS | Phosphoenolpyruvate [cytosol] + D-Fructose [extracellular] <=> Pyruvate [cytosol] + D-fructose-1-phosphate [cytosol] | several | - | 508451_._20_._peg_._1404 and 508451_._20_._peg_._1940 and 508451_._20_._peg_._1940 and 508451_._20_._peg_._1940 | -
mannitol transport via PEP:Pyr PTS | Phosphoenolpyruvate [cytosol] + D-Mannitol [extracellular] <=> Pyruvate [cytosol] + D-mannitol-1-phosphate [cytosol] | several | - | 508451_._20_._peg_._1404 | -
maltose transport via PEP:Pyr PTS | Phosphoenolpyruvate [cytosol] + Maltose [extracellular] <=> Pyruvate [cytosol] + maltose-6-phosphate [cytosol] | several | - | 508451_._20_._peg_._1404 | -
sucrose transport via PEP:Pyr PTS | Phosphoenolpyruvate [cytosol] + Sucrose [extracellular] <=> Pyruvate [cytosol] + 6-Phosphosucrose [cytosol] | several | - | 508451_._20_._peg_._1404 and 508451_._20_._peg_._1882 and 508451_._20_._peg_._1882 | -
Galactitol transport via PEP:Pyr PTS | Phosphoenolpyruvate [cytosol] + Dulcose [extracellular] <=> Pyruvate [cytosol] + Galactitol 1-phosphate [cytosol] | several | - | 508451_._20_._peg_._1404 | -
N-Acetyl-D-glucosamine transport via PEP:Pyr PTS | Phosphoenolpyruvate [cytosol] + N-Acetyl-D-glucosamine [extracellular] <=> Pyruvate [cytosol] + N-Acetyl-D-glucosamine 6-phosphate [cytosol] | several | - | 508451_._20_._peg_._1404 | -
arbutin transport via PEP:Pyr PTS | Phosphoenolpyruvate [cytosol] + Ursin [extracellular] <=> Pyruvate [cytosol] + Arbutin-6P [cytosol] | several | - | 508451_._20_._peg_._1404 | -
Lactose transport via PEP:Pyr PTS | Phosphoenolpyruvate [cytosol] + LACT [extracellular] <=> Pyruvate [cytosol] + Lactose-6-phosphate [cytosol] | several | - | 508451_._20_._peg_._1386 or 508451_._20_._peg_._1386 | -
D-sorbitol transport via PEP:Pyr PTS | Phosphoenolpyruvate [cytosol] + Sorbitol [extracellular] <=> Pyruvate [cytosol] + Sorbitol 6-phosphate [cytosol] | several | - | 508451_._20_._peg_._1404 | -
D-mannose transport via PEP:Pyr PTS | Phosphoenolpyruvate [cytosol] + D-Mannose [extracellular] <=> Pyruvate [cytosol] + D-mannose-6-phosphate [cytosol] | several | - | 508451_._20_._peg_._1862 or (508451_._20_._peg_._1404 and 508451_._20_._peg_._1860 and 508451_._20_._peg_._1860 and 508451_._20_._peg_._1861) | -
D-glucose transport via PEP:Pyr PTS | D-Glucose [extracellular] + Phosphoenolpyruvate [cytosol] <=> Pyruvate [cytosol] + D-glucose-6-phosphate [cytosol] | several | - | 508451_._20_._peg_._1404 | -
trehalose transport via PEP:Pyr PTS | Phosphoenolpyruvate [cytosol] + TRHL [extracellular] <=> Pyruvate [cytosol] + Trehalose 6-phosphate [cytosol] | several | - | 508451_._20_._peg_._1404 and 508451_._20_._peg_._552 and 508451_._20_._peg_._552 | -
cellobiose transport via PEP:Pyr PTS | Phosphoenolpyruvate [cytosol] + CELB [extracellular] <=> Pyruvate [cytosol] + cellobiose 6-phoshate [cytosol] | several | - | ((508451_._20_._peg_._1352 or 508451_._20_._peg_._784 or 508451_._20_._peg_._792 or 508451_._20_._peg_._8) and (508451_._20_._peg_._1353 or 508451_._20_._peg_._787)) or (508451_._20_._peg_._1350 or 508451_._20_._peg_._785) | -
Cadmium-translocating P-type ATPase | H2O [cytosol] + ATP [cytosol] + Cd2+ [cytosol] => ADP [cytosol] + Phosphate [cytosol] + H+ [cytosol] + Cd2+ [extracellular] | several | 3.6.3.3, 3.6.3.46, 3.A.3.-.- | 508451_._20_._peg_._1033 | -
ATP phosphohydrolase (glycerol-3-phosphate-importing) | H2O [cytosol] + ATP [cytosol] + Glycerol-3-phosphate [extracellular] => ADP [cytosol] + Phosphate [cytosol] + H+ [cytosol] + Glycerol-3-phosphate [cytosol] | several | 3.6.3.20, 7.6.2.j | 508451_._20_._peg_._452 | -
H2Ot5 | H2O [cytosol] => H2O [extracellular] | several | - | - | -
oligopeptide-transporting ATPase | H2O [cytosol] + ATP [cytosol] + Cys-Gly [extracellular] => ADP [cytosol] + Phosphate [cytosol] + H+ [cytosol] + Cys-Gly [cytosol] | several | 3.6.3.23, 3.A.1.5.- | (508451_._20_._peg_._1752 or 508451_._20_._peg_._801) or (508451_._20_._peg_._1754 or 508451_._20_._peg_._803) or (508451_._20_._peg_._1751 or 508451_._20_._peg_._802) or (508451_._20_._peg_._1705 or 508451_._20_._peg_._1755 or 508451_._20_._peg_._1756 or 508451_._20_._peg_._489 or 508451_._20_._peg_._727 or 508451_._20_._peg_._805) | -
arginine/ornithine antiporter | L-Arginine [extracellular] + Ornithine [cytosol] <=> L-Arginine [cytosol] + Ornithine [extracellular] | several | - | 508451_._20_._peg_._1264 or 508451_._20_._peg_._573 | -
oligopeptide-transporting ATPase | H2O [cytosol] + ATP [cytosol] + Gly-Met [extracellular] => ADP [cytosol] + Phosphate [cytosol] + H+ [cytosol] + Gly-Met [cytosol] | several | 3.6.3.23, 3.A.1.5.- | (508451_._20_._peg_._1752 or 508451_._20_._peg_._801) or (508451_._20_._peg_._1754 or 508451_._20_._peg_._803) or (508451_._20_._peg_._1751 or 508451_._20_._peg_._802) or (508451_._20_._peg_._1705 or 508451_._20_._peg_._1755 or 508451_._20_._peg_._1756 or 508451_._20_._peg_._489 or 508451_._20_._peg_._727 or 508451_._20_._peg_._805) | -
phosphate-transporting ATPase | H2O [cytosol] + ATP [cytosol] + Phosphate [extracellular] <=> ADP [cytosol] + 2 Phosphate [cytosol] + H+ [cytosol] | several | 3.6.3.27, 3.A.1.7.-, 7.3.2.1 | (508451_._20_._peg_._1266 or 508451_._20_._peg_._1267) and 508451_._20_._peg_._1268 and 508451_._20_._peg_._1269 and 508451_._20_._peg_._1270 | -
nonpolar-amino-acid-transporting ATPase | H2O [cytosol] + ATP [cytosol] + L-Methionine [extracellular] => ADP [cytosol] + Phosphate [cytosol] + L-Methionine [cytosol] + H+ [cytosol] | several | 3.6.3.22 | 508451_._20_._peg_._261 and 508451_._20_._peg_._263 | -
cytochrome oxidase bo3 (ubiquinol-8: 2.5 protons) | 0.5 O2 [cytosol] + 2.5 H+ [cytosol] + Ubiquinol-8 [cytosol] => H2O [cytosol] + 2.5 H+ [extracellular] + Ubiquinone-8 [cytosol] | several | - | 508451_._20_._peg_._1060 and 508451_._20_._peg_._1061 | -
zinc transport via ABC system | H2O [cytosol] + ATP [cytosol] + Zn2+ [extracellular] => ADP [cytosol] + Phosphate [cytosol] + Zn2+ [cytosol] + H+ [cytosol] | several | 3.A.1.15.-, 7.2.2.s | 508451_._20_._peg_._1944 | -
oligopeptide-transporting ATPase | H2O [cytosol] + ATP [cytosol] + ala-L-asp-L [extracellular] => ADP [cytosol] + Phosphate [cytosol] + H+ [cytosol] + ala-L-asp-L [cytosol] | several | 3.6.3.23, 3.A.1.5.- | (508451_._20_._peg_._1752 or 508451_._20_._peg_._801) or (508451_._20_._peg_._1754 or 508451_._20_._peg_._803) or (508451_._20_._peg_._1751 or 508451_._20_._peg_._802) or (508451_._20_._peg_._1705 or 508451_._20_._peg_._1755 or 508451_._20_._peg_._1756 or 508451_._20_._peg_._489 or 508451_._20_._peg_._727 or 508451_._20_._peg_._805) | -
Gly-Phe ABC transporters | H2O [cytosol] + ATP [cytosol] + Gly-Phe [extracellular] => ADP [cytosol] + Phosphate [cytosol] + H+ [cytosol] + Gly-Phe [cytosol] | several | 3.A.1.5.- | (508451_._20_._peg_._1752 or 508451_._20_._peg_._801) or (508451_._20_._peg_._1754 or 508451_._20_._peg_._803) or (508451_._20_._peg_._1751 or 508451_._20_._peg_._802) or (508451_._20_._peg_._1705 or 508451_._20_._peg_._1755 or 508451_._20_._peg_._1756 or 508451_._20_._peg_._489 or 508451_._20_._peg_._727 or 508451_._20_._peg_._805) | -
D-serine transport via proton symport | H+ [extracellular] + D-Serine [extracellular] <=> H+ [cytosol] + D-Serine [cytosol] | several | 2.A.3.1.- | 508451_._20_._peg_._2153 or 508451_._20_._peg_._893 | -
4-aminobutyrate/glutamate antiport | L-Glutamate [extracellular] + GABA [cytosol] <=> L-Glutamate [cytosol] + GABA [extracellular] | several | - | 508451_._20_._peg_._950 | -
SERt2 | L-Serine [extracellular] + H+ [extracellular] <=> L-Serine [cytosol] + H+ [cytosol] | several | 2.A.42.-.- | 508451_._20_._peg_._2153 or 508451_._20_._peg_._893 | -
D-methionine transport via ABC system | H2O [cytosol] + ATP [cytosol] + D-Methionine [extracellular] => ADP [cytosol] + Phosphate [cytosol] + H+ [cytosol] + D-Methionine [cytosol] | several | 7.4.2.j | 508451_._20_._peg_._261 and 508451_._20_._peg_._263 | -
Butyro-betaine ABC transport | H2O [cytosol] + ATP [cytosol] + Butyro-betaine [extracellular] => ADP [cytosol] + Phosphate [cytosol] + H+ [cytosol] + Butyro-betaine [cytosol] | several | - | 508451_._20_._peg_._1687 and 508451_._20_._peg_._1688 and 508451_._20_._peg_._1688 | -
Gly-Cys ABC transporters | H2O [cytosol] + ATP [cytosol] + Gly-Cys [extracellular] => ADP [cytosol] + Phosphate [cytosol] + H+ [cytosol] + Gly-Cys [cytosol] | several | 3.A.1.5.- | (508451_._20_._peg_._1752 or 508451_._20_._peg_._801) or (508451_._20_._peg_._1754 or 508451_._20_._peg_._803) or (508451_._20_._peg_._1751 or 508451_._20_._peg_._802) or (508451_._20_._peg_._1705 or 508451_._20_._peg_._1755 or 508451_._20_._peg_._1756 or 508451_._20_._peg_._489 or 508451_._20_._peg_._727 or 508451_._20_._peg_._805) | -
Xanthine ion-coupled transport | H+ [extracellular] + XAN [extracellular] <=> H+ [cytosol] + XAN [cytosol] | several | 2.A.40.-.- | 508451_._20_._peg_._743 | -
NADH dehydrogenase (ubiquinone-8 & 3.5 protons) | NADH [cytosol] + 4.5 H+ [cytosol] + Ubiquinone-8 [cytosol] <=> NAD [cytosol] + 3.5 H+ [extracellular] + Ubiquinol-8 [cytosol] | several | 1.6.5.3 | 508451_._20_._peg_._148 or 508451_._20_._peg_._155 or 508451_._20_._peg_._1816 or 508451_._20_._peg_._1979 or 508451_._20_._peg_._2086 or 508451_._20_._peg_._2099 or 508451_._20_._peg_._222 or 508451_._20_._peg_._284 or 508451_._20_._peg_._285 | -
oligopeptide-transporting ATPase | H2O [cytosol] + ATP [cytosol] + Gly-Gln [extracellular] => ADP [cytosol] + Phosphate [cytosol] + H+ [cytosol] + Gly-Gln [cytosol] | several | 3.6.3.23, 3.A.1.5.- | (508451_._20_._peg_._1752 or 508451_._20_._peg_._801) or (508451_._20_._peg_._1754 or 508451_._20_._peg_._803) or (508451_._20_._peg_._1751 or 508451_._20_._peg_._802) or (508451_._20_._peg_._1705 or 508451_._20_._peg_._1755 or 508451_._20_._peg_._1756 or 508451_._20_._peg_._489 or 508451_._20_._peg_._727 or 508451_._20_._peg_._805) | -
riboflavin transport in via proton symport | H+ [extracellular] + Riboflavin [extracellular] <=> H+ [cytosol] + Riboflavin [cytosol] | several | - | 508451_._20_._peg_._665 | -
D-alanine transport via proton symport | H+ [extracellular] + D-Alanine [extracellular] <=> H+ [cytosol] + D-Alanine [cytosol] | several | 2.A.3.1.- | (508451_._20_._peg_._2153 or 508451_._20_._peg_._893) or (508451_._20_._peg_._2153 or 508451_._20_._peg_._893) | -
Glycine betaine transport via ABC system | H2O [cytosol] + ATP [cytosol] + BET [extracellular] => ADP [cytosol] + Phosphate [cytosol] + H+ [cytosol] + BET [cytosol] | several | 3.A.1.12.- | (508451_._20_._peg_._1687 and 508451_._20_._peg_._1688 and 508451_._20_._peg_._1688) or 508451_._20_._peg_._1687 | -
Gly-Try ABC transporters | H2O [cytosol] + ATP [cytosol] + Gly-Tyr [extracellular] => ADP [cytosol] + Phosphate [cytosol] + H+ [cytosol] + Gly-Tyr [cytosol] | several | 3.A.1.5.- | (508451_._20_._peg_._1752 or 508451_._20_._peg_._801) or (508451_._20_._peg_._1754 or 508451_._20_._peg_._803) or (508451_._20_._peg_._1751 or 508451_._20_._peg_._802) or (508451_._20_._peg_._1705 or 508451_._20_._peg_._1755 or 508451_._20_._peg_._1756 or 508451_._20_._peg_._489 or 508451_._20_._peg_._727 or 508451_._20_._peg_._805) | -
ATP phosphohydrolase (ferric-ion-transporting) | H2O [cytosol] + ATP [cytosol] + fe3 [extracellular] => ADP [cytosol] + Phosphate [cytosol] + H+ [cytosol] + fe3 [cytosol] | several | 3.6.3.30, 7.2.2.e | - | -
Proton sodium antiport | H+ [cytosol] + Na+ [extracellular] <=> H+ [extracellular] + Na+ [cytosol] | several | - | 508451_._20_._peg_._1083 or 508451_._20_._peg_._1083 | -
manganese transport in via proton symport | Mn2+ [extracellular] + H+ [extracellular] => Mn2+ [cytosol] + H+ [cytosol] | several | 2.A.55.-.- | 508451_._20_._peg_._1237 or 508451_._20_._peg_._1238 or 508451_._20_._peg_._1239 | -
cobalt transport in/out via permease (no H+) | Co2+ [cytosol] <=> Co2+ [extracellular] | several | - | 508451_._20_._peg_._999 | -
arsenobetaine transport in via ABC system | H2O [cytosol] + ATP [cytosol] + ARSENOBETAINE [extracellular] => ADP [cytosol] + Phosphate [cytosol] + H+ [cytosol] + ARSENOBETAINE [cytosol] | several | - | 508451_._20_._peg_._1687 and 508451_._20_._peg_._1688 and 508451_._20_._peg_._1688 | -
L-methionine S-oxide transport via ABC system | H2O [cytosol] + ATP [cytosol] + L-Methionine S-oxide [extracellular] => ADP [cytosol] + Phosphate [cytosol] + H+ [cytosol] + L-Methionine S-oxide [cytosol] | several | - | 508451_._20_._peg_._261 and 508451_._20_._peg_._263 | -
chlorideion transport out via diffusion | Cl- [cytosol] <=> Cl- [extracellular] | several | - | 508451_._20_._peg_._318 | -
Mercury (Hg+2) ABC transporter | H2O [cytosol] + ATP [cytosol] + Hg2+ [cytosol] => ADP [cytosol] + Phosphate [cytosol] + H+ [cytosol] + Hg2+ [extracellular] | several | - | 508451_._20_._peg_._1033 | -
oligopeptide-transporting ATPase | H2O [cytosol] + ATP [cytosol] + Ala-Leu [extracellular] => ADP [cytosol] + Phosphate [cytosol] + H+ [cytosol] + Ala-Leu [cytosol] | several | 3.6.3.23, 3.A.1.5.- | (508451_._20_._peg_._1752 or 508451_._20_._peg_._801) or (508451_._20_._peg_._1754 or 508451_._20_._peg_._803) or (508451_._20_._peg_._1751 or 508451_._20_._peg_._802) or (508451_._20_._peg_._1705 or 508451_._20_._peg_._1755 or 508451_._20_._peg_._1756 or 508451_._20_._peg_._489 or 508451_._20_._peg_._727 or 508451_._20_._peg_._805) | -
oligopeptide-transporting ATPase | H2O [cytosol] + ATP [cytosol] + gly-asp-L [extracellular] => ADP [cytosol] + Phosphate [cytosol] + H+ [cytosol] + gly-asp-L [cytosol] | several | 3.6.3.23 | (508451_._20_._peg_._1752 or 508451_._20_._peg_._801) or (508451_._20_._peg_._1754 or 508451_._20_._peg_._803) or (508451_._20_._peg_._1751 or 508451_._20_._peg_._802) or (508451_._20_._peg_._1705 or 508451_._20_._peg_._1755 or 508451_._20_._peg_._1756 or 508451_._20_._peg_._489 or 508451_._20_._peg_._727 or 508451_._20_._peg_._805) | -
cytochrome oxidase bd (menaquinol-8: 2 protons) | 0.5 O2 [cytosol] + 2 H+ [cytosol] + Menaquinol 8 [cytosol] => H2O [cytosol] + 2 H+ [extracellular] + Menaquinone 8 [cytosol] | several | - | 508451_._20_._peg_._1061 or 508451_._20_._peg_._1060 | -
Hypoxanthine ion-coupled transport | H+ [extracellular] + HYXN [extracellular] <=> H+ [cytosol] + HYXN [cytosol] | several | - | 508451_._20_._peg_._1045 or 508451_._20_._peg_._1046 or 508451_._20_._peg_._1048 | -
Crotono-betaine ABC transport | H2O [cytosol] + ATP [cytosol] + crotonobetaine [extracellular] => ADP [cytosol] + Phosphate [cytosol] + H+ [cytosol] + crotonobetaine [cytosol] | several | - | 508451_._20_._peg_._1687 and 508451_._20_._peg_._1688 and 508451_._20_._peg_._1688 | -
Dipeptide transport via ABC system (gly-pro-L) | H2O [cytosol] + ATP [cytosol] + gly-pro-L [extracellular] => ADP [cytosol] + Phosphate [cytosol] + H+ [cytosol] + gly-pro-L [cytosol] | several | 3.A.1.5.- | (508451_._20_._peg_._1752 or 508451_._20_._peg_._801) or (508451_._20_._peg_._1754 or 508451_._20_._peg_._803) or (508451_._20_._peg_._1751 or 508451_._20_._peg_._802) or (508451_._20_._peg_._1705 or 508451_._20_._peg_._1755 or 508451_._20_._peg_._1756 or 508451_._20_._peg_._489 or 508451_._20_._peg_._727 or 508451_._20_._peg_._805) | -
Gly-Leu ABC transporters | H2O [cytosol] + ATP [cytosol] + Gly-Leu [extracellular] => ADP [cytosol] + Phosphate [cytosol] + H+ [cytosol] + Gly-Leu [cytosol] | several | 3.A.1.5.- | (508451_._20_._peg_._1752 or 508451_._20_._peg_._801) or (508451_._20_._peg_._1754 or 508451_._20_._peg_._803) or (508451_._20_._peg_._1751 or 508451_._20_._peg_._802) or (508451_._20_._peg_._1705 or 508451_._20_._peg_._1755 or 508451_._20_._peg_._1756 or 508451_._20_._peg_._489 or 508451_._20_._peg_._727 or 508451_._20_._peg_._805) | -
O2 transport via diffusion | O2 [extracellular] <=> O2 [cytosol] | several | - | - | -
Dipeptide transport via ABC system (gly-glu) | H2O [cytosol] + ATP [cytosol] + gly-glu-L [extracellular] => ADP [cytosol] + Phosphate [cytosol] + H+ [cytosol] + gly-glu-L [cytosol] | several | - | (508451_._20_._peg_._1752 or 508451_._20_._peg_._801) or (508451_._20_._peg_._1754 or 508451_._20_._peg_._803) or (508451_._20_._peg_._1751 or 508451_._20_._peg_._802) or (508451_._20_._peg_._1705 or 508451_._20_._peg_._1755 or 508451_._20_._peg_._1756 or 508451_._20_._peg_._489 or 508451_._20_._peg_._727 or 508451_._20_._peg_._805) | -
oligopeptide-transporting ATPase | H2O [cytosol] + ATP [cytosol] + Ala-Gln [extracellular] => ADP [cytosol] + Phosphate [cytosol] + H+ [cytosol] + Ala-Gln [cytosol] | several | 3.6.3.23, 3.A.1.5.- | (508451_._20_._peg_._1752 or 508451_._20_._peg_._801) or (508451_._20_._peg_._1754 or 508451_._20_._peg_._803) or (508451_._20_._peg_._1751 or 508451_._20_._peg_._802) or (508451_._20_._peg_._1705 or 508451_._20_._peg_._1755 or 508451_._20_._peg_._1756 or 508451_._20_._peg_._489 or 508451_._20_._peg_._727 or 508451_._20_._peg_._805) | -
Uracil permease | H+ [extracellular] + Uracil [extracellular] <=> H+ [cytosol] + Uracil [cytosol] | several | 2.A.40.-.- | 508451_._20_._peg_._301 | -
Dipeptide transport via ABC system (met-ala) | H2O [cytosol] + ATP [cytosol] + met-L-ala-L [extracellular] => ADP [cytosol] + Phosphate [cytosol] + H+ [cytosol] + met-L-ala-L [cytosol] | several | 3.A.1.5.- | (508451_._20_._peg_._1752 or 508451_._20_._peg_._801) or (508451_._20_._peg_._1754 or 508451_._20_._peg_._803) or (508451_._20_._peg_._1751 or 508451_._20_._peg_._802) or (508451_._20_._peg_._1705 or 508451_._20_._peg_._1755 or 508451_._20_._peg_._1756 or 508451_._20_._peg_._489 or 508451_._20_._peg_._727 or 508451_._20_._peg_._805) | -
Dipeptide transport via ABC system (gly-asn) | H2O [cytosol] + ATP [cytosol] + gly-asn-L [extracellular] => ADP [cytosol] + Phosphate [cytosol] + H+ [cytosol] + gly-asn-L [cytosol] | several | 3.A.1.5.- | (508451_._20_._peg_._1752 or 508451_._20_._peg_._801) or (508451_._20_._peg_._1754 or 508451_._20_._peg_._803) or (508451_._20_._peg_._1751 or 508451_._20_._peg_._802) or (508451_._20_._peg_._1705 or 508451_._20_._peg_._1755 or 508451_._20_._peg_._1756 or 508451_._20_._peg_._489 or 508451_._20_._peg_._727 or 508451_._20_._peg_._805) | -
Potassium uptake | K+ [extracellular] <=> K+ [cytosol] | several | 1.A.1.-.- | 508451_._20_._peg_._425 | -
oligopeptide-transporting ATPase | H2O [cytosol] + ATP [cytosol] + Ala-His [extracellular] => ADP [cytosol] + Phosphate [cytosol] + H+ [cytosol] + Ala-His [cytosol] | several | 3.6.3.23, 3.A.1.5.- | (508451_._20_._peg_._1752 or 508451_._20_._peg_._801) or (508451_._20_._peg_._1754 or 508451_._20_._peg_._803) or (508451_._20_._peg_._1751 or 508451_._20_._peg_._802) or (508451_._20_._peg_._1705 or 508451_._20_._peg_._1755 or 508451_._20_._peg_._1756 or 508451_._20_._peg_._489 or 508451_._20_._peg_._727 or 508451_._20_._peg_._805) | -
thiamine transport via ABC system | H2O [cytosol] + ATP [cytosol] + Thiamin [extracellular] => ADP [cytosol] + Phosphate [cytosol] + H+ [cytosol] + Thiamin [cytosol] | several | 7.6.2.p | 508451_._20_._peg_._928 and 508451_._20_._peg_._929 | -
CO2 transporter via diffusion | CO2 [extracellular] <=> CO2 [cytosol] | several | - | - | -
CoA transporter | CoA [extracellular] => CoA [cytosol] | several | - | - | -
calcium transport in/out via proton antiporter | Ca2+ [extracellular] + H+ [cytosol] => Ca2+ [cytosol] + H+ [extracellular] | several | 2.A.19.-.- | - | -
ADNt2r | H+ [extracellular] + Adenosine [extracellular] => H+ [cytosol] + Adenosine [cytosol] | several | - | - | -
L-lysine reversible transport via proton symport | L-Lysine [extracellular] + H+ [extracellular] => L-Lysine [cytosol] + H+ [cytosol] | several | - | - | -
Guanosine ion-coupled transport | H+ [extracellular] + Guanosine [extracellular] => H+ [cytosol] + Guanosine [cytosol] | several | - | - | -
spermidine transport via ABC system | H2O [cytosol] + ATP [cytosol] + Spermidine [extracellular] => ADP [cytosol] + Phosphate [cytosol] + H+ [cytosol] + Spermidine [cytosol] | several | 3.6.3.31 | - | -
L-valine transport in via proton symport | H+ [extracellular] + L-Valine [extracellular] => H+ [cytosol] + L-Valine [cytosol] | several | - | - | -
Heme transport via ABC system | H2O [cytosol] + ATP [cytosol] + Heme [extracellular] => ADP [cytosol] + Phosphate [cytosol] + Heme [cytosol] + H+ [cytosol] | several | - | - | -
NADP transporter | NADP [extracellular] => NADP [cytosol] | several | - | - | -
Octadecanoate transport via proton symport | H+ [extracellular] + ocdca [extracellular] => H+ [cytosol] + ocdca [cytosol] | several | - | - | -
Dephospho-CoA transporter | 2 H+ [extracellular] + Dephospho-CoA [extracellular] => 2 H+ [cytosol] + Dephospho-CoA [cytosol] | several | - | - | -
ARGt2 | L-Arginine [extracellular] + H+ [extracellular] => L-Arginine [cytosol] + H+ [cytosol] | several | - | - | -
folate transport via proton simport | H+ [extracellular] + Folate [extracellular] => H+ [cytosol] + Folate [cytosol] | several | - | - | -
L-tryptophan transport in via proton symport | L-Tryptophan [extracellular] + H+ [extracellular] => L-Tryptophan [cytosol] + H+ [cytosol] | several | 2.A.3.1.- | - | -
sulfate transport in via proton symport | Sulfate [extracellular] + H+ [extracellular] => Sulfate [cytosol] + H+ [cytosol] | several | 2.A.53.-.- | - | -
Branched chain amino acid:H+ symporter (Isoleucine) | H+ [extracellular] + L-Isoleucine [extracellular] => H+ [cytosol] + L-Isoleucine [cytosol] | several | - | - | -
NADH dehydrogenase (demethylmenaquinone-8 & 2.8 protons) | NAD [cytosol] + 2.8 H+ [extracellular] + 2-Demethylmenaquinol 8 [cytosol] => NADH [cytosol] + 3.8 H+ [cytosol] + 2-Demethylmenaquinone 8 [cytosol] | several | 1.6.5.3 | - | -
M-diaminopimelic acid ABC transport | H2O [cytosol] + ATP [cytosol] + meso-2,6-Diaminopimelate [extracellular] => ADP [cytosol] + Phosphate [cytosol] + H+ [cytosol] + meso-2,6-Diaminopimelate [cytosol] | several | 7.4.2.- | - | -
Menaquinone transport | Menaquinone 7 [extracellular] => Menaquinone 7 [cytosol] | several | - | - | -
Transport of putrescine, extracellular | H+ [extracellular] + Putrescine [extracellular] => H+ [cytosol] + Putrescine [cytosol] | several | - | - | -
Copper transport via ABC system | H2O [cytosol] + ATP [cytosol] + Cu2+ [extracellular] => ADP [cytosol] + Phosphate [cytosol] + Cu2+ [cytosol] + H+ [cytosol] | several | - | 508451_._20_._peg_._1033 | -
Copper-transporting ATPase | H2O [cytosol] + ATP [cytosol] + Cu2+ [cytosol] => ADP [cytosol] + Phosphate [cytosol] + Cu2+ [extracellular] + H+ [cytosol] | several | 3.6.3.-, 3.6.3.4, 3.A.3.-.- | 508451_._20_._peg_._1033 | -
Mg2+-importing ATPase | H2O [cytosol] + ATP [cytosol] + Mg [extracellular] => ADP [cytosol] + Phosphate [cytosol] + H+ [cytosol] + Mg [cytosol] | several | 3.6.3.2, 7.2.2.m | - | -
magnesium transport in/out via permease (no H+) | Mg [cytosol] <=> Mg [extracellular] | several | 1.A.35.-.- | 508451_._20_._peg_._999 | -